A KEGG organism pathway
Organism: Escherichia coli O55:H7 CB9615 (EPEC) (Prokaryotes > Bacteria > Enterobacteria > Escherichia)
Projected from a reference pathway through KEGG orthologs, so not all of it need apply to this organism.

## Genes
- fliC (G2583_2374): Flagellin [K02406]
- escF (G2583_4407): Type III secretion apparatus needle protein [K03221]
- yadN (G2583_0145): Putative fimbrial protein [K07345]
- ycbQ (G2583_1173): Putative fimbrial-like protein [K07345]
- ycbU (G2583_1177): Uncharacterized fimbrial-like protein ycbU precursor [K07345]
- mrkA (G2583_1269): Fimbrial protein [K07345]
- fmlA (G2583_1870): Putative Fml fimbriae subunit [K07345]
- yraH (G2583_3866): Putative type 1 fimbrial protein [K07345]
- lpfE (G2583_4284): putative fimbrial subunit [K07345]
- lpfA (G2583_4288): Putative major fimbrial subunit [K07345]
- lpfA (G2583_4524): Fimbrial protein [K07345]
- fimA (G2583_5115): Major type 1 subunit fimbrin [K07345]
- espG (G2583_4444): hypothetical protein [K12785]
- G2583_0348: secreted effector OspE [K13793]
- nleE (G2583_3639): ST47 protein [K23654]

This pathway is Shigellosis - Escherichia coli O55:H7 CB9615 (EPEC).
KEGG pathway eok05131
Class: Human Diseases > Infectious disease: bacterial
